Pinene, camphor and geraniol degradation - Halomonas sp. H5
KEGG pathway hphz00907
Organism: Halomonas sp. H5 (Prokaryotes > Bacteria > other Gammaproteobacteria > Halomonas)
The steps and any description are KEGG's general ones. This genome's genes are matched to them by orthology.
Only part of this genome's gene assignments is listed here.
Class: Metabolism > Metabolism of terpenoids and polyketides

Reactions
- 7-Methyl-3-oxo-6-octenoyl-CoA => 5-Methylhex-4-enoyl-CoA. 7-Methyl-3-oxo-6-octenoyl-CoA + CoA <=> 5-Methylhex-4-enoyl-CoA + Acetyl-CoA (R08091, EC 2.3.1.16). Catalysed by acetyl-CoA acyltransferase: fadA (ACQ1W9_07620).
- (2E)-5-Methylhexa-2,4-dienoyl-CoA => 3-Hydroxy-5-methylhex-4-enoyl-CoA. (2E)-5-Methylhexa-2,4-dienoyl-CoA + H2O <=> 3-Hydroxy-5-methylhex-4-enoyl-CoA (R08093, EC 4.2.1.17). Catalysed by 3-hydroxyacyl-CoA dehydrogenase / enoyl-CoA hydratase / 3-hydroxybutyryl-CoA epimerase / enoyl-CoA isomerase: fadB (ACQ1W9_07615).
- 3-Hydroxy-5-methylhex-4-enoyl-CoA => 5-Methyl-3-oxo-4-hexenoyl-CoA. 3-Hydroxy-5-methylhex-4-enoyl-CoA + NAD+ <=> 5-Methyl-3-oxo-4-hexenoyl-CoA + NADH + H+ (R08094, EC 1.1.1.35). Catalysed by 3-hydroxyacyl-CoA dehydrogenase / enoyl-CoA hydratase / 3-hydroxybutyryl-CoA epimerase / enoyl-CoA isomerase: fadB.
- 5-Methyl-3-oxo-4-hexenoyl-CoA => 3-Methylcrotonyl-CoA. 5-Methyl-3-oxo-4-hexenoyl-CoA + CoA <=> 3-Methylcrotonyl-CoA + Acetyl-CoA (R08095, EC 2.3.1.16). Catalysed by acetyl-CoA acyltransferase: fadA.
- cis-2-Methyl-5-isopropylhexa-2,5-dienoyl-CoA => 3-Hydroxy-2,6-dimethyl-5-methylene-heptanoyl-CoA. cis-2-Methyl-5-isopropylhexa-2,5-dienoyl-CoA + H2O <=> 3-Hydroxy-2,6-dimethyl-5-methylene-heptanoyl-CoA (R06411, EC 4.2.1.17). Catalysed by 3-hydroxyacyl-CoA dehydrogenase / enoyl-CoA hydratase / 3-hydroxybutyryl-CoA epimerase / enoyl-CoA isomerase: fadB.
- trans-2-Methyl-5-isopropylhexa-2,5-dienoyl-CoA => 3-Hydroxy-2,6-dimethyl-5-methylene-heptanoyl-CoA. trans-2-Methyl-5-isopropylhexa-2,5-dienoyl-CoA + H2O <=> 3-Hydroxy-2,6-dimethyl-5-methylene-heptanoyl-CoA (R06412, EC 4.2.1.17). Catalysed by 3-hydroxyacyl-CoA dehydrogenase / enoyl-CoA hydratase / 3-hydroxybutyryl-CoA epimerase / enoyl-CoA isomerase: fadB.
